# Bacterial secretion system - Cronobacter sakazakii Sp291
KEGG pathway csz03070
Organism: Cronobacter sakazakii Sp291 (Prokaryotes > Bacteria > Enterobacteria > Cronobacter)
Derived from the reference map by orthology, which does not show that the pathway is active here.
Class: Environmental Information Processing > Membrane transport

Gram-negative bacteria secrete a wide range of proteins whose functions include biogenesis of organelles, such as pilli and flagella, nutrient acquisition, virulence, and efflux of drugs and other toxins. Six distinct secretion systems have been shown to mediate protein export through the inner and outer membranes of Gram-negative bacteria. These pathways are highly conserved throughout the Gram-negative bacterial species. In Gram-positive bacteria, secreted proteins are commonly translocated across the single membrane by the Sec pathway or the two-arginine (Tat) pathway.

[Genes]
- tolC (CSSP291_01920): outer membrane channel protein [K12340]
- CSSP291_05320: hypothetical protein [K12340]
- secD (CSSP291_13770): preprotein translocase subunit SecD [K03072]
- secF (CSSP291_13765): preprotein translocase subunit SecF [K03074]
- secE (CSSP291_17145): preprotein translocase subunit SecE [K03073]
- CSSP291_16550: preprotein translocase IISP family [K03075]
- CSSP291_00110: preprotein translocase subunit SecY [K03076]
- yajC (CSSP291_13775): preprotein translocase subunit YajC [K03210]
- CSSP291_18405: membrane protein insertase [K03217]
- CSSP291_14995: preprotein translocase subunit SecA [K03070; EC 7.4.2.8]
- CSSP291_15000: SecA regulator SecM [K13301]
- CSSP291_19690: signal recognition particle-docking protein FtsY [K03110]
- CSSP291_19080: preprotein translocase subunit SecB [K03071]
- CSSP291_03220: signal recognition particle protein [K03106; EC 3.6.5.4]
- CSSP291_17240: sec-independent protein translocase protein TatA [K03116]
- CSSP291_17235: sec-independent translocase [K03117]
- CSSP291_17230: twin-arginine protein translocation system subunit TatC [K03118]
- tatE (CSSP291_12735): twin arginine translocase protein E [K03425]
- CSSP291_05770: hypothetical protein [K11904]
- CSSP291_09680: hypothetical protein [K11904]
- CSSP291_01355: hypothetical protein [K11904]
- CSSP291_12920: hypothetical protein [K11904]
- CSSP291_18125: hypothetical protein [K11904]
- CSSP291_18060: type VI secretion system Vgr family protein [K11904]
- CSSP291_18200: Hcp1 family type VI secretion system effector [K11903]
- CSSP291_19215: type VI secretion system effector, Hcp1 family protein [K11903]
- CSSP291_20748: hypothetical protein [K11903]
- CSSP291_18250: type VI secretion lipoprotein, VC_A0113 family 2 [K11906]
- CSSP291_20818: hypothetical protein [K11906]
- CSSP291_18235: type VI secretion system protein ImpL [K11891]
- CSSP291_18240: hypothetical protein [K11892]
- CSSP291_18145: hypothetical protein [K11907]

[Compounds on the reference map, across all species]
ATP
